The Consensus Genome-Scale Metabolic Model of Yeast (hongzhonglu/digital_cell_course): Transport [erm, er]
Organism: Saccharomyces cerevisiae S288C
5 reactions and 1 gene.

reaction | equation | compartment | EC | gene rule | PMID
lignoceric acid transport, ER membrane-ER | lignoceric acid [endoplasmic reticulum membrane] <-> lignoceric acid [endoplasmic reticulum] | several | - | - | -
cerotic acid transport, ER membrane-ER | cerotic acid [endoplasmic reticulum membrane] <-> cerotic acid [endoplasmic reticulum] | several | - | - | -
ergosterol transport, ER-ER membrane | ergosterol [endoplasmic reticulum] <-> ergosterol [endoplasmic reticulum membrane] | several | - | - | -
phosphate transport, ER-ER membrane | phosphate [endoplasmic reticulum] -> phosphate [endoplasmic reticulum membrane] | several | - | - | -
Probable ATP-dependent permease | cholesterol [endoplasmic reticulum] <-> cholesterol [endoplasmic reticulum membrane] | several | - | ADP1 | -